spermidine biosynthesis I in an organism or community that the file does not name
Subsystem of Negativibacillus_faecipullorum_corn_gapFilled_adapted (ParkinsonLab/Chicken_microbiome), a genome-scale metabolic model of an organism or community that the file does not name. It holds 3 reactions and 1 gene.

1. S-Adenosylmethioninamine:putrescine 3-aminopropyltransferase, EC 2.5.1.16
   Putrescine + S-Adenosylmethioninamine ⇌ H+ + 5-Methylthioadenosine + Spermidine  (cytosol)
   Genes: k141_444_316_1152

2. S-adenosylmethioninamine:spermidine 3-aminopropyltransferase, EC 2.5.1.16
   S-Adenosylmethioninamine + Spermidine ⇌ H+ + 5-Methylthioadenosine + Spermine  (cytosol)
   Genes: k141_444_316_1152

3. S-adenosylmethioninamine:cadaverine 3-aminopropyltransferase, EC 2.5.1.16
   S-Adenosylmethioninamine + Cadaverine ⇌ H+ + 5-Methylthioadenosine + Aminopropylcadaverine  (cytosol)
   Genes: k141_444_316_1152